Organism: Homo sapiens
Category: Metabolic

Summary:
A triglyceride (TG, triacylglycerol, TAG, or triacylglyceride) is an ester derived from glycerol and three fatty acids. Triglycerides are the main constituents of body fat in humans and other animals, as well as vegetable fat. They are also present in the blood to enable the bidirectional transference of adipose fat and blood glucose from the liver, and are a major component of human skin oils. (Wikipedia) De novo biosynthesis of triglycerides is also known as the phosphatidic acid pathway, and it is mainly associated with the liver and adipose tissue. All membrane-localized enzymes are coloured dark green in the image. First, dihydroxyacetone phosphate (or glycerone phosphate) from glycolysis is used by the cytosolic enzyme glycerol-3-phosphate dehydrogenase [NAD(+)] to synthesize sn-glycerol 3-phosphate. Second, the mitochondrial outer membrane enzyme glycerol-3-phosphate acyltransferase esterifies an acyl-group to the sn-1 position of sn-glycerol 3-phosphate to form 1-acyl-sn-glycerol 3-phosphate (lysophosphatidic acid or LPA). The next three steps are localized to the endoplasmic reticulum membrane. The enzyme 1-acyl-sn-glycerol-3-phosphate acyltransferase converts LPA into phosphatidic acid (1,2-diacyl-sn-glycerol 3-phosphate) by esterifying an acyl-group to the sn-2 position of the glycerol backbone. Next, magnesium-dependent phosphatidate phosphatase catalyzes the conversion of phosphatidic acid into diacylglycerol. Last, the enzyme diacylglycerol O-acyltransferase synthesizes triacylglycerol from diacylglycerol and a fatty acyl-CoA.

Steps:
1. NADH + Dihydroxyacetone phosphate + Hydrogen Ion => NAD + Glycerol 3-phosphate; enzyme: Glycerol-3-phosphate dehydrogenase [NAD(+)], cytoplasmic (GPD1)
2. Anteisoheneicosanoyl-CoA + Glycerol 3-phosphate => Coenzyme A + LPA(a-21:0/0:0); enzyme: Glycerol-3-phosphate acyltransferase 1, mitochondrial (GPAM)
3. Anteisopentacosanoyl-CoA + LPA(a-21:0/0:0) => Coenzyme A + PA(a-21:0/a-25:0); enzyme: 1-acyl-sn-glycerol-3-phosphate acyltransferase alpha (AGPAT1)
4. Water + PA(a-21:0/a-25:0) => DG(a-21:0/a-25:0/0:0) + Phosphate; enzyme: Phosphatidate phosphatase LPIN1 (LPIN1)
5. DG(a-21:0/a-25:0/0:0) + Isotetradecanoyl-CoA => Coenzyme A + TG(a-21:0/a-25:0/i-14:0); enzyme: Diacylglycerol O-acyltransferase 1 (DGAT1)

Linked pathways:
Glycolysis via Dihydroxyacetone phosphate

Proteins:
Glycerol-3-phosphate acyltransferase 1, mitochondrial (GPAM, Q9HCL2); Glycerol-3-phosphate dehydrogenase [NAD(+)], cytoplasmic (GPD1, P21695); 1-acyl-sn-glycerol-3-phosphate acyltransferase alpha (AGPAT1, Q99943); Diacylglycerol O-acyltransferase 1 (DGAT1, O75907); Phosphatidate phosphatase LPIN1 (LPIN1, Q14693)

Metabolites:
Anteisoheneicosanoyl-CoA; Anteisopentacosanoyl-CoA; Coenzyme A; DG(a-21:0/a-25:0/0:0); Dihydroxyacetone phosphate; Glycerol 3-phosphate; Hydrogen Ion; Isotetradecanoyl-CoA; LPA(a-21:0/0:0); NAD; NADH; PA(a-21:0/a-25:0); Phosphate; TG(a-21:0/a-25:0/i-14:0); Water

References:
PMID 18238778, PMID 21873652, PMID 16214399, PMID 8944226, PMID 24549054, PMID 7772607, PMID 14702039, PMID 17974005

Pathway: De Novo Triacylglycerol Biosynthesis TG(a-21:0/a-25:0/i-14:0) (SMP0038377, PW039281)